One subsystem of Path2Models BMID000000140567, a genome-scale metabolic model of Mycoplasma hyopneumoniae (strain 232): 15 reactions and 22 genes.
The model assigns no subsystems; reactions are grouped by the KEGG pathway of their KEGG reaction, so a group may be only a fragment of its pathway. Arrows are two-way because the pipeline did not curate directions.

1. D-fructose-1,6-bisphosphate D-glyceraldehyde-3-phosphate-lyase (glycerone-phosphate-forming), EC 4.1.2.13
   D-fructofuranose 1,6-bisphosphate(4-) ⇌ D-glyceraldehyde 3-phosphate + glycerone phosphate  (intracellular)
   Genes: mhp014 or mhp589 or MetaCyc_GH8B_612_MONOMER or MetaCyc_GH8B_14_MONOMER

2. 2-deoxy-D-ribose-5-phosphate acetaldehyde-lyase (D-glyceraldehyde-3-phosphate-forming), EC 4.1.2.4
   D-glyceraldehyde 3-phosphate + acetaldehyde ⇌ 2-deoxy-D-ribofuranose 5-phosphate(2-)  (intracellular)
   Genes: mhp544 or MetaCyc_GH8B_568_MONOMER

3. 2-deoxy-D-ribose 1-phosphate 1,5-phosphomutase, EC 5.4.2.7
   2-deoxy-alpha-D-ribose 1-phosphate(2-) ⇌ 2-deoxy-D-ribofuranose 5-phosphate(2-)  (intracellular)
   Genes: mhp221 or MetaCyc_GH8B_224_MONOMER

4. Sedoheptulose-7-phosphate:D-glyceraldehyde-3-phosphate glycolaldehyde transferase, EC 2.2.1.1
   sedoheptulose 7-phosphate(2-) + D-glyceraldehyde 3-phosphate ⇌ D-xylulose 5-phosphate(2-) + D-ribose 5-phosphate  (intracellular)
   Genes: mhp431 or MetaCyc_GH8B_453_MONOMER

5. ATP:D-ribose-5-phosphate diphosphotransferase, EC 2.7.6.1
   H(+) + AMP + 5-phosphoribosyl diphosphate ⇌ ATP + D-ribose 5-phosphate  (intracellular)
   Genes: mhp675 or MetaCyc_GH8B_702_MONOMER

6. D-Ribose 1,5-phosphomutase, EC 5.4.2.2, 5.4.2.7
   alpha-D-ribose 1-phosphate(2-) ⇌ D-ribose 5-phosphate  (intracellular)
   Genes: mhp221 or MetaCyc_GH8B_224_MONOMER

7. D-ribose-5-phosphate aldose-ketose-isomerase, EC 5.3.1.20, 5.3.1.6
   D-ribulose 5-phosphate(2-) ⇌ D-ribose 5-phosphate  (intracellular)
   Genes: mhp594 or MetaCyc_GH8B_617_MONOMER

8. D-Ribulose-5-phosphate 3-epimerase, EC 5.1.3.1
   D-xylulose 5-phosphate(2-) ⇌ D-ribulose 5-phosphate(2-)  (intracellular)
   Genes: mhp231 or mhp577 or MetaCyc_GH8B_234_MONOMER or MetaCyc_GH8B_600_MONOMER

9. D-Fructose 6-phosphate:D-glyceraldehyde-3-phosphate glycolaldehyde transferase, EC 2.2.1.1
   D-xylulose 5-phosphate(2-) + D-erythrose 4-phosphate(2-) ⇌ D-glyceraldehyde 3-phosphate + beta-D-fructofuranose 6-phosphate(2-)  (intracellular)
   Genes: mhp431 or MetaCyc_GH8B_453_MONOMER

10. sedoheptulose-7-phosphate:D-glyceraldehyde-3-phosphate glyceronetransferase, EC 2.2.1.2
   D-erythrose 4-phosphate(2-) + beta-D-fructofuranose 6-phosphate(2-) ⇌ sedoheptulose 7-phosphate(2-) + D-glyceraldehyde 3-phosphate  (intracellular)

11. ATP:D-fructose-6-phosphate 1-phosphotransferase, EC 2.7.1.11
   H(+) + D-fructofuranose 1,6-bisphosphate(4-) + ADP ⇌ ATP + beta-D-fructofuranose 6-phosphate(2-)  (intracellular)
   Genes: mhp269 or MetaCyc_GH8B_278_MONOMER

12. alpha-D-Glucose 6-phosphate ketol-isomerase, EC 5.3.1.9
   beta-D-fructofuranose 6-phosphate(2-) ⇌ alpha-D-glucose 6-phosphate(2-)  (intracellular)
   Genes: mhp548 or MetaCyc_GH8B_572_MONOMER

13. alpha-D-Glucose 6-phosphate ketol-isomerase, EC 5.1.3.15, 5.3.1.9
   alpha-D-glucose 6-phosphate(2-) ⇌ beta-D-glucose 6-phosphate(2-)  (intracellular)
   Genes: mhp548

14. D-Fructose-1,6-bisphosphate 1-phosphohydrolase, EC 3.1.3.11
   H2O + D-fructofuranose 1,6-bisphosphate(4-) ⇌ beta-D-fructofuranose 6-phosphate(2-) + phosphate  (intracellular)
   Genes: mhp269

15. ADP:D-fructose-6-phosphate 1-phosphotransferase, EC 2.7.1.146
   H(+) + AMP + D-fructofuranose 1,6-bisphosphate(4-) ⇌ ADP + beta-D-fructofuranose 6-phosphate(2-)  (intracellular)
   Genes: mhp269

Subsystem: Pentose phosphate pathway